Cardiolipin Biosynthesis CL(a-13:0/i-16:0/a-17:0/a-21:0) (SMP0046602, PW047508)

Organism: Homo sapiens
Category: Disease

Summary:
Cardiolipin (CL) is an important component of the inner mitochondrial membrane where it constitutes about 20% of the total lipid composition. It is essential for the optimal function of numerous enzymes that are involved in mitochondrial energy metabolism. (Wikipedia) Cardiolipin biosynthesis occurs mainly in the mitochondria, but there also exists an alternative synthesis route for CDP-diacylglycerol that takes place in the endoplasmic reticulum. This second route may supplement this pathway. All membrane-localized enzymes are coloured dark green in the image. First, dihydroxyacetone phosphate (or glycerone phosphate) from glycolysis is used by the cytosolic enzyme glycerol-3-phosphate dehydrogenase [NAD(+)] to synthesize sn-glycerol 3-phosphate. Second, the mitochondrial outer membrane enzyme glycerol-3-phosphate acyltransferase esterifies an acyl-group to the sn-1 position of sn-glycerol 3-phosphate to form 1-acyl-sn-glycerol 3-phosphate (lysophosphatidic acid or LPA). Third, the enzyme 1-acyl-sn-glycerol-3-phosphate acyltransferase converts LPA into phosphatidic acid (PA or 1,2-diacyl-sn-glycerol 3-phosphate) by esterifying an acyl-group to the sn-2 position of the glycerol backbone. PA is then transferred to the inner mitochondrial membrane to continue cardiolipin synthesis. Fourth, magnesium-dependent phosphatidate cytidylyltransferase catalyzes the conversion of PA into CDP-diacylglycerol. Fifth, CDP-diacylglycerol--glycerol-3-phosphate 3-phosphatidyltransferase synthesizes phosphatidylglycerophosphate (PGP). Sixth, phosphatidylglycerophosphatase and protein-tyrosine phosphatase dephosphorylates PGP to form phosphatidylglycerol (PG). Last, cardiolipin synthase catalyzes the synthesis of cardiolipin by transferring a phosphatidyl group from a second CDP-diacylglycerol to PG. It requires a divalent metal cation cofactor. Newly synthesized cardiolipins undergo remodeling, a process carried out by the enzyme tafazzin. A mutated tafazzin gene disrupts this post-synthetic remodeling and causes Barth syndrome (BTHS), an X-linked human disease (PMID: 16973164). BTHS patients seem to lack acyl specificity and consequently, many potential cardiolipin species can exist (PMID: 16226238).

Steps:
1. NADH + Dihydroxyacetone phosphate + Hydrogen Ion => NAD + Glycerol 3-phosphate; enzyme: Glycerol-3-phosphate dehydrogenase [NAD(+)], cytoplasmic (GPD1)
2. Anteisotridecanoyl-CoA + Glycerol 3-phosphate => Coenzyme A + LPA(a-13:0/0:0); enzyme: Glycerol-3-phosphate acyltransferase 1, mitochondrial (GPAM)
3. Isohexadecanoyl-CoA + LPA(a-13:0/0:0) => Coenzyme A + PA(a-13:0/i-16:0); enzyme: 1-acyl-sn-glycerol-3-phosphate acyltransferase epsilon (AGPAT5)
4. Cytidine triphosphate + PA(a-13:0/i-16:0) => CDP-DG(a-13:0/i-16:0) + Pyrophosphate; enzyme: Phosphatidate cytidylyltransferase 2 (CDS2); EC 2.7.7.41
5. CDP-DG(a-13:0/i-16:0) + Glycerol 3-phosphate => Cytidine monophosphate + PGP(a-13:0/i-16:0); enzyme: CDP-diacylglycerol--glycerol-3-phosphate 3-phosphatidyltransferase, mitochondrial (PGS1); EC 2.7.8.5
6. Water + PGP(a-13:0/i-16:0) => Phosphate + PG(a-13:0/i-16:0); enzyme: Phosphatidylglycerophosphatase and protein-tyrosine phosphatase 1 (PTPMT1)
7. CDP-DG(a-17:0/a-21:0) + PG(a-13:0/i-16:0) => Cytidine monophosphate + CL(a-13:0/i-16:0/a-17:0/a-21:0); enzyme: Cardiolipin synthase (CRLS1)

Linked pathways:
Glycolysis via Dihydroxyacetone phosphate

Proteins:
Phosphatidate cytidylyltransferase 2 (CDS2, O95674); Cardiolipin synthase (CRLS1, Q9UJA2); CDP-diacylglycerol--glycerol-3-phosphate 3-phosphatidyltransferase, mitochondrial (PGS1, Q32NB8); Glycerol-3-phosphate acyltransferase 1, mitochondrial (GPAM, Q9HCL2); Glycerol-3-phosphate dehydrogenase [NAD(+)], cytoplasmic (GPD1, P21695); Phosphatidylglycerophosphatase and protein-tyrosine phosphatase 1 (PTPMT1, Q8WUK0); 1-acyl-sn-glycerol-3-phosphate acyltransferase epsilon (AGPAT5, Q9NUQ2)

Metabolites:
Anteisotridecanoyl-CoA; CDP-DG(a-13:0/i-16:0); CDP-DG(a-17:0/a-21:0); CL(a-13:0/i-16:0/a-17:0/a-21:0); Coenzyme A; Cytidine monophosphate; Cytidine triphosphate; Dihydroxyacetone phosphate; Glycerol 3-phosphate; Hydrogen Ion; Isohexadecanoyl-CoA; LPA(a-13:0/0:0); NAD; NADH; PA(a-13:0/i-16:0); PG(a-13:0/i-16:0); PGP(a-13:0/i-16:0); Phosphate; Pyrophosphate; Water

References:
PMID 16678169, PMID 21173190, PMID 22409430, PMID 18238778, PMID 16460752, PMID 24549054, PMID 7772607, PMID 14702039, PMID 17974005